One subsystem of Cacetobut_824Reg_lcts (ErlonMendes/Engenharia-Quimica-MATLAB), a genome-scale metabolic model of Clostridium acetobutylicum ATCC 824: 6 reactions and 9 genes.

reaction | equation | compartment | EC | gene rule | PMID
ribose-5-phosphate isomerase | alpha-D-Ribose 5-phosphate <=> D-Ribulose 5-phosphate | cytosol | 5.3.1.6 | CAC1431 or CAC0726 or CAC2880 | -
ribulose 5-phosphate 3-epimerase | D-Ribulose 5-phosphate <=> D-Xylulose 5-phosphate | cytosol | 5.1.3.1 | CAC1730 | -
transketolase | alpha-D-Ribose 5-phosphate + D-Xylulose 5-phosphate <=> Glyceraldehyde 3-phosphate + Sedoheptulose 7-phosphate | cytosol | 2.2.1.1 | CAC1348 or CAC0944 | -
transaldolase | Glyceraldehyde 3-phosphate + Sedoheptulose 7-phosphate <=> D-Fructose 6-phosphate + D-Erythrose 4-phosphate | cytosol | 2.2.1.2 | CAC1347 | -
transketolase | D-Erythrose 4-phosphate + D-Xylulose 5-phosphate <=> D-Fructose 6-phosphate + Glyceraldehyde 3-phosphate | cytosol | 2.2.1.1 | CAC1348 or CAC0944 | -
G DHH2A | 4-Hydroxy-2-ketopimelate <=> Pyruvate + Succinic semialdehyde | cytosol | - | CAC0396 or CAC1343 | -

Subsystem: Pentose phosphate pathway